# Cardiolipin Biosynthesis CL(18:0/20:4(5Z,8Z,11Z,14Z)/16:1(9Z)/18:0) (SMP0069701, PW070715)

Organism: Mus musculus
Category: Metabolic

## Description
Cardiolipin (CL) is an important component of the inner mitochondrial membrane where it constitutes about 20% of the total lipid composition. It is essential for the optimal function of numerous enzymes that are involved in mitochondrial energy metabolism (Wikipedia). Cardiolipin biosynthesis occurs mainly in the mitochondria, but there also exists an alternative synthesis route for CDP-diacylglycerol that takes place in the endoplasmic reticulum. This second route may supplement this pathway. All membrane-localized enzymes are coloured dark green in the image. First, dihydroxyacetone phosphate (or glycerone phosphate) from glycolysis is used by the cytosolic enzyme glycerol-3-phosphate dehydrogenase [NAD(+)] to synthesize sn-glycerol 3-phosphate. Second, the mitochondrial outer membrane enzyme glycerol-3-phosphate acyltransferase esterifies an acyl-group to the sn-1 position of sn-glycerol 3-phosphate to form 1-acyl-sn-glycerol 3-phosphate (lysophosphatidic acid or LPA). Third, the enzyme 1-acyl-sn-glycerol-3-phosphate acyltransferase converts LPA into phosphatidic acid (PA or 1,2-diacyl-sn-glycerol 3-phosphate) by esterifying an acyl-group to the sn-2 position of the glycerol backbone. PA is then transferred to the inner mitochondrial membrane to continue cardiolipin synthesis. Fourth, magnesium-dependent phosphatidate cytidylyltransferase catalyzes the conversion of PA into CDP-diacylglycerol. Fifth, CDP-diacylglycerol--glycerol-3-phosphate 3-phosphatidyltransferase synthesizes phosphatidylglycerophosphate (PGP). Sixth, phosphatidylglycerophosphatase and protein-tyrosine phosphatase dephosphorylates PGP to form phosphatidylglycerol (PG). Last, cardiolipin synthase catalyzes the synthesis of cardiolipin by transferring a phosphatidyl group from a second CDP-diacylglycerol to PG. It requires a divalent metal cation cofactor.

## Steps
1. NADH + Dihydroxyacetone phosphate + Hydrogen Ion => NAD + Glycerol 3-phosphate; enzyme: Glycerol-3-phosphate dehydrogenase [NAD(+)], cytoplasmic (Gpd1)
2. Stearoyl-CoA + Glycerol 3-phosphate => Coenzyme A + LPA(18:0/0:0); enzyme: Glycerol-3-phosphate acyltransferase 1, mitochondrial (Gpam)
3. LPA(18:0/0:0) + Arachidonyl-CoA => Coenzyme A + PA(18:0/20:4(5Z,8Z,11Z,14Z)); enzyme: 1-acyl-sn-glycerol-3-phosphate acyltransferase epsilon (Agpat5)
4. Transport: PA(18:0/20:4(5Z,8Z,11Z,14Z)) [Mitochondrial Outer Membrane] => PA(18:0/20:4(5Z,8Z,11Z,14Z)) [Mitochondrial Inner Membrane]
5. Cytidine triphosphate + PA(18:0/20:4(5Z,8Z,11Z,14Z)) => CDP-DG(18:0/20:4(5Z,8Z,11Z,14Z)) + Pyrophosphate; enzyme: Phosphatidate cytidylyltransferase 2 (Cds2); EC 2.7.7.41
6. CDP-DG(18:0/20:4(5Z,8Z,11Z,14Z)) + Glycerol 3-phosphate => PGP(18:0/20:4(5Z,8Z,11Z,14Z)) + Cytidine monophosphate; enzyme: CDP-diacylglycerol--glycerol-3-phosphate 3-phosphatidyltransferase, mitochondrial (Pgs1); EC 2.7.8.5
7. PGP(18:0/20:4(5Z,8Z,11Z,14Z)) + Water => PG(18:0/20:4(5Z,8Z,11Z,14Z)) + Phosphate; enzyme: Phosphatidylglycerophosphatase and protein-tyrosine phosphatase 1 (Ptpmt1)
8. PG(18:0/20:4(5Z,8Z,11Z,14Z)) + CDP-DG(16:1(9Z)/18:0) => Cytidine monophosphate + CL(18:0/20:4(5Z,8Z,11Z,14Z)/16:1(9Z)/18:0); enzyme: Cardiolipin synthase (CMP-forming) (Crls1)

## Linked pathways
Glycolysis via Dihydroxyacetone phosphate

## Proteins
Glycerol-3-phosphate acyltransferase 1, mitochondrial (Gpam, Q61586); Phosphatidylglycerophosphatase and protein-tyrosine phosphatase 1 (Ptpmt1, Q66GT5); CDP-diacylglycerol--glycerol-3-phosphate 3-phosphatidyltransferase, mitochondrial (Pgs1, Q8BHF7); Phosphatidate cytidylyltransferase 2 (Cds2, Q99L43); 1-acyl-sn-glycerol-3-phosphate acyltransferase epsilon (Agpat5, Q9D1E8); Cardiolipin synthase (CMP-forming) (Crls1, Q80ZM8); Glycerol-3-phosphate dehydrogenase [NAD(+)], cytoplasmic (Gpd1, P13707)

## Metabolites
Arachidonyl-CoA; CDP-DG(16:1(9Z)/18:0); CDP-DG(18:0/20:4(5Z,8Z,11Z,14Z)); CL(18:0/20:4(5Z,8Z,11Z,14Z)/16:1(9Z)/18:0); Coenzyme A; Cytidine monophosphate; Cytidine triphosphate; Dihydroxyacetone phosphate; Glycerol 3-phosphate; Hydrogen Ion; LPA(18:0/0:0); NAD; NADH; PA(18:0/20:4(5Z,8Z,11Z,14Z)); PG(18:0/20:4(5Z,8Z,11Z,14Z)); PGP(18:0/20:4(5Z,8Z,11Z,14Z)); Phosphate; Pyrophosphate; Stearoyl-CoA; Water